De Novo Triacylglycerol Biosynthesis TG(22:1(13Z)/20:0/20:4(8Z,11Z,14Z,17Z)) (SMP0172289, PW173958)

Organism: Rattus norvegicus
Category: Metabolite Pathway / Metabolic
Propagated by homology from SMP0023465

Description
A triglyceride (TG, triacylglycerol, TAG, or triacylglyceride) is an ester derived from glycerol and three fatty acids. Triglycerides are the main constituents of body fat in humans and other animals, as well as vegetable fat. They are also present in the blood to enable the bidirectional transference of adipose fat and blood glucose from the liver, and are a major component of human skin oils. (Wikipedia) De novo biosynthesis of triglycerides is also known as the phosphatidic acid pathway, and it is mainly associated with the liver and adipose tissue. All membrane-localized enzymes are coloured dark green in the image. First, dihydroxyacetone phosphate (or glycerone phosphate) from glycolysis is used by the cytosolic enzyme glycerol-3-phosphate dehydrogenase [NAD(+)] to synthesize sn-glycerol 3-phosphate. Second, the mitochondrial outer membrane enzyme glycerol-3-phosphate acyltransferase esterifies an acyl-group to the sn-1 position of sn-glycerol 3-phosphate to form 1-acyl-sn-glycerol 3-phosphate (lysophosphatidic acid or LPA). The next three steps are localized to the endoplasmic reticulum membrane. The enzyme 1-acyl-sn-glycerol-3-phosphate acyltransferase converts LPA into phosphatidic acid (1,2-diacyl-sn-glycerol 3-phosphate) by esterifying an acyl-group to the sn-2 position of the glycerol backbone. Next, magnesium-dependent phosphatidate phosphatase catalyzes the conversion of phosphatidic acid into diacylglycerol. Last, the enzyme diacylglycerol O-acyltransferase synthesizes triacylglycerol from diacylglycerol and a fatty acyl-CoA.

Reactions among these elements
1. Dihydroxyacetone phosphate + NADH => Glycerol 3-phosphate + NAD; enzyme: Glycerol-3-phosphate dehydrogenase [NAD(+)], cytoplasmic
2. Erucoyl-CoA + Glycerol 3-phosphate => Coenzyme A + LysoPA(22:1(13Z)/0:0); enzyme: Glycerol-3-phosphate acyltransferase (Gpat2)
3. LysoPA(22:1(13Z)/0:0) + Eicosanoyl-CoA => Coenzyme A + PA(22:1(13Z)/20:0); enzyme: 1-Acyl-sn-glycerol-3-phosphate acyltransferase
4. PA(22:1(13Z)/20:0) + Water => DG(22:1(13Z)/20:0/0:0) + Phosphate; enzyme: Phosphatidate phosphatase
5. DG(22:1(13Z)/20:0/0:0) + Eicosatetraenoyl-CoA => TG(22:1(13Z)/20:0/20:4(8Z,11Z,14Z,17Z)) + Coenzyme A; enzyme: Diacylglycerol O-acyltransferase

Proteins
Glycerol-3-phosphate dehydrogenase [NAD(+)], cytoplasmic (Gpd1, Q5I0F4)

Metabolites
Coenzyme A; DG(22:1(13Z)/20:0/0:0); Dihydroxyacetone phosphate; Eicosanoyl-CoA; Eicosatetraenoyl-CoA; Erucoyl-CoA; Glycerol 3-phosphate; Hydrogen Ion; LysoPA(22:1(13Z)/0:0); NAD; NADH; PA(22:1(13Z)/20:0); Phosphate; TG(22:1(13Z)/20:0/20:4(8Z,11Z,14Z,17Z)); Water

References
PMID 15057822, PMID 22673903